1309.182 (emmamglass/ProbioticsAndWomensHealth): Glycine, serine and threonine metabolism
Organism: Streptococcus mutans
16 reactions and 21 genes.
The model file names no subsystems; reactions are grouped by the subsystem or pathway that their identifiers have in BiGG, VMH, KEGG or MetaCyc, so a group may be only a fragment of its pathway.
Gene identifiers with a prefix, such as smu:SMU_965, appear to be sequence matches in KEGG and can belong to other species.

1. Homoserine Dehydrogenase (rxn27933_c), EC 1.1.1.3
   L-Homoserine + NAD <-> L-Aspartate4-semialdehyde + NADH + H+  (cytosol)
   Genes: smu:SMU_965

2. Homoserine Dehydrogenase (rxn27932_c), EC 1.1.1.3
   NADP + L-Homoserine <-> NADPH + H+ + L-Aspartate4-semialdehyde  (cytosol)
   Genes: smu:SMU_965

3. Aspartate-Semialdehyde Dehydrogenase (rxn33374_c), EC 1.2.1.11
   4-Phospho-L-aspartate + NADPH + H+ <-> NADP + Phosphate + L-Aspartate4-semialdehyde  (cytosol)
   Genes: kci:CKCE_0405 or smu:SMU_989

4. L-2,4-diaminobutyrate:2-oxoglutarate 4-aminotransferase (rxn04786_c), EC 2.6.1.-, 2.6.1.76
   L-Glutamate + L-Aspartate4-semialdehyde <-> L-2,4-Diaminobutyrate + 2-Oxoglutarate  (cytosol)
   Genes: bps:BPSS1635

5. 3Php Transaminase (rxn20630_c), EC 2.6.1.52
   2-Oxoglutarate + phosphoserine <-> L-Glutamate + 3-Phosphonooxypyruvate  (cytosol)
   Genes: smu:SMU_1656

6. Phosphoglycerate Dehydrogenase (rxn31801_c), EC 1.1.1.95
   NAD + 3-Phosphoglycerate <-> 3-Phosphonooxypyruvate + NADH + H+  (cytosol)
   Genes: smu:SMU_1653

7. dihydrolipoylprotein:NAD+ oxidoreductase (rxn30386_c), EC 1.8.1.4
   Dihydrolipolprotein + NAD <-> Lipoylprotein + NADH + H+  (cytosol)
   Genes: smu:SMU_130 or smu:SMU_1424

8. R09800 (rxn16641_c), EC 3.5.4.44
   Ectoine + H2O <-> (2S)-2-acetamido-4-aminobutanoate  (cytosol)
   Genes: bfd:NCTC4823_03388 or ble:BleG1_4014

9. L-O-Phosphoserine phosphohydrolase (rxn30983_c), EC 3.1.3.3
   phosphoserine + H2O -> Phosphate + L-Serine  (cytosol)
   Genes: smc:SmuNN2025_0786 or cale:FDN13_02295 or obj:EIO64_02585

10. L-Serine Ammonia-Lyase (rxn32961_c), EC 4.2.1.13, 4.3.1.17, 4.3.1.19
   L-Serine -> NH3 + Pyruvate  (cytosol)
   Genes: smu:SMU_234

11. 5,10-Methylenetetrahydrofolate:glycine hydroxymethyltransferase (rxn38130_c), EC 2.1.2.1
   L-Serine + Tetrahydrofolate <-> H2O + Glycine + 5-10-Methylenetetrahydrofolate  (cytosol)
   Genes: smc:SmuNN2025_0954

12. Tryptophan Synthase (rxn33994_c), EC 4.2.1.20
   L-Serine + Indoleglycerol phosphate <-> H2O + L-Tryptophan + Glyceraldehyde3-phosphate  (cytosol)
   Genes: smc:SmuNN2025_1433 or smu:SMU_537

13. ATP:L-homoserine O-phosphotransferase (rxn38153_c), EC 2.7.1.39
   ATP + L-Homoserine -> O-Phospho-L-homoserine + ADP + H+  (cytosol)
   Genes: hsw:Hsw_PA0101 or smut:SMUGS5_04265

14. O-Phospho-L-homoserine phospho-lyase (adding water) (rxn31088_c), EC 4.2.3.1, 4.2.99.2
   H2O + O-Phospho-L-homoserine -> L-Threonine + Phosphate  (cytosol)
   Genes: smj:SMULJ23_0056

15. L-serine dehydratase (rxn30143_c), EC 4.3.1.19
   L-Threonine -> NH3 + 2-Oxobutyrate  (cytosol)
   Genes: smu:SMU_234

16. Aspartate Kinase (rxn27724_c), EC 2.7.2.4
   ATP + L-Aspartate <-> ADP + 4-Phospho-L-aspartate  (cytosol)
   Genes: smj:SMULJ23_0390